AOryzifermentans (Anna-cell/mimeco): Salmonella enterica serotype O:54 O antigen biosynthesis
Organism: an organism or community that the file does not name
3 reactions and 1 gene.

1. UDP-N-acetyl-D-glucosamine 2-epimerase, EC 5.1.3.14
   H2O + UDP-N-acetylglucosamine => UDP + N-Acetyl-D-mannosamine  (cytosol)
   Genes: WP_089179464.1
   KEGG R00414; MetaNetX MNXR105025

2. UDP-N-acetyl-D-glucosamine 2-epimerase, EC 5.1.3.14
   UDP-N-acetylglucosamine <=> UDP-N-acetyl-D-mannosamine  (cytosol)
   Genes: WP_089179464.1
   MetaNetX MNXR105024

3. N-acetyl-D-mannosamine N-acetylmannosaminohydrolase, EC 5.1.3.14
   H2O + UDP-N-acetyl-D-mannosamine => UDP + N-Acetyl-D-mannosamine  (cytosol)
   Genes: WP_089179464.1
   MetaNetX MNXR107680